KBase model GCF_001729525.1: Carotenoid biosynthesis
Organism: Brevibacterium aurantiacum
3 reactions and 1 gene.
The model file names no subsystems; reactions are grouped by the subsystem or pathway that their identifiers have in BiGG, VMH, KEGG or MetaCyc, so a group may be only a fragment of its pathway.

1. Geranylgeranyl-diphosphate:geranylgeranyl-diphosphate geranylgeranyltransferase (rxn01489_c0), EC 2.5.1.32, 2.5.1.99
   2 Geranylgeranyl diphosphate -> PPi + H+ + Prephytoene diphosphate  (cytosol)
   Genes: BLSMQ_RS15605
   KEGG R02065

2. prephytoene diphosphate:geranylgeranyl-diphosphate geranylgeranyltransferase (rxn02945_c0), EC 2.5.1.32
   Prephytoene diphosphate -> PPi + H+ + 15-cis-Phytoene  (cytosol)
   Genes: BLSMQ_RS15605
   KEGG R04218

3. prephytoene diphosphate:geranylgeranyl-diphosphate geranylgeranyltransferase (rxn05031_c0), EC 2.5.1.32
   Prephytoene diphosphate -> PPi + H+ + Phytoene  (cytosol)
   Genes: BLSMQ_RS15605
   KEGG R07270